One subsystem of MegaModel for ASV00074;seqs=453649;samples=728 from 1 members (ModelSEED/MicrobiomeNotebooks), a genome-scale metabolic model of Lachnospiraceae bacterium 5_1_63FAA: 22 reactions and 39 genes.
The model file names no subsystems; reactions are grouped by the subsystem or pathway that their identifiers have in BiGG, VMH, KEGG or MetaCyc, so a group may be only a fragment of its pathway.

reaction | equation | compartment | EC | gene rule | PMID
6-phospho-beta-glucosidase | Salicin 6-phosphate + Water => 2-(Hydroxymethyl)phenol + D-Glucose 6-phosphate | cytosol | 3.2.1.86 | 658089.3.peg.1302 or 658089.3.peg.258 | -
Glucose-6-Phosphate Isomerase | D-Glucose 6-phosphate <=> D-Fructose 6-phosphate | cytosol | 5.3.1.9 | 658089.3.2033_28.peg or 658089.3.2941_27.peg | -
beta-D-Glucose 6-phosphate ketol-isomerase | beta-D-glucose 6-phosphate <=> D-Fructose 6-phosphate | cytosol | 5.3.1.9 | 658089.3.peg.2941 | -
Phosphofructokinase | ATP + D-Fructose 6-phosphate => ADP + D-Fructose 1,6-bisphosphate + proton | cytosol | 2.7.1.11 | 658089.3.1363_22.peg or 658089.3.2935_22.peg | -
Fructose-Bisphosphate Aldolase | D-Fructose 1,6-bisphosphate <=> Dihydroxyacetone phosphate + Glyceraldehyde 3-phosphate | cytosol | 4.1.2.13 | 658089.3.1008_5.peg or 658089.3.1307_5.peg or 658089.3.1360_5.peg or 658089.3.1385_5.peg or 658089.3.1963_5.peg or 658089.3.2156_5.peg or 658089.3.491_5.peg or 658089.3.515_5.peg | -
Triose-Phosphate Isomerase | Dihydroxyacetone phosphate <=> Glyceraldehyde 3-phosphate | cytosol | 5.3.1.1 | 658089.3.1778_45.peg | -
Glyceraldehyde-3-Phosphate Dehydrogenase | Glyceraldehyde 3-phosphate + Nicotinamide adenine dinucleotide + hydrogenphosphate <=> 3-Phospho-D-glyceroyl phosphate + proton + Nicotinamide adenine dinucleotide - reduced | cytosol | 1.2.1.12, 1.2.1.59 | 658089.3.1780_11.peg | -
Acylphosphatase | 3-Phospho-D-glyceroyl phosphate + Water => 3-Phospho-D-glycerate + proton + hydrogenphosphate | cytosol | 3.6.1.7 | 658089.3.peg.1842 | -
Phosphoglycerate Kinase | 3-Phospho-D-glycerate + ATP <=> 3-Phospho-D-glyceroyl phosphate + ADP | cytosol | 2.7.2.3 | 658089.3.1779_30.peg | -
Fructose-Bisphosphatase | D-Fructose 1,6-bisphosphate + Water => D-Fructose 6-phosphate + hydrogenphosphate | cytosol | 3.1.3.11 | 658089.3.1873_9.peg | -
Pyrophosphate--fructose 6-phosphate 1-phosphotransferase, beta subunit (EC 2.7.1.90) | D-Fructose 6-phosphate + Diphosphate => D-Fructose 1,6-bisphosphate + proton + hydrogenphosphate | cytosol | 2.7.1.90 | 658089.3.890_26.peg | -
Arbutin 6-phosphate glucohydrolase | Arbutin 6-phosphate + Water => beta-D-glucose 6-phosphate + Hydroquinone | cytosol | 3.2.1.86 | 658089.3.peg.1302 or 658089.3.peg.258 | -
phosphoglucomutase | beta D-Glucose 1-phosphate <=> beta-D-glucose 6-phosphate | cytosol | 5.4.2.2 | 658089.3.peg.932 | -
Enolase | D-Glycerate 2-phosphate <=> Water + Phosphoenolpyruvate | cytosol | 4.2.1.11 | 658089.3.1763_3.peg or 658089.3.376_3.peg | -
Pyruvate Kinase | ADP + proton + Phosphoenolpyruvate => ATP + Pyruvate | cytosol | 2.7.1.40 | 658089.3.1352_36.peg or 658089.3.1852_36.peg | -
L-Lactate Dehydrogenase | L-lactate + Nicotinamide adenine dinucleotide <=> proton + Nicotinamide adenine dinucleotide - reduced + Pyruvate | cytosol | 1.1.1.27 | 658089.3.peg.239 or 658089.3.peg.250 or 658089.3.peg.61 | -
aldose 1-epimerase (glucose), reversible | beta D-glucose <=> D-glucose | cytosol | 5.1.3.3 | 658089.3.peg.1301 or 658089.3.peg.191 or 658089.3.peg.203 | -
Hexokinase (D-Glucose:ATP) | ATP + D-glucose => ADP + D-Glucose 6-phosphate + proton | cytosol | 2.7.1.1, 2.7.1.2 | 658089.3.peg.1267 or 658089.3.peg.1306 or 658089.3.peg.3074 | -
glucose-1-phosphate adenylyltransferase | ATP + D-Glucose 1-phosphate + proton => ADP alpha-D-glucoside(2-) + Diphosphate | cytosol | 2.7.7.27 | 658089.3.peg.1823 and 658089.3.peg.1824 | -
ATPD-glucose 6-phosphotransferase | ATP + beta D-glucose => ADP + beta-D-glucose 6-phosphate + proton | cytosol | 2.7.1.1 | 658089.3.peg.1267 or 658089.3.peg.1306 or 658089.3.peg.3074 | -
pyruvate dehydrogenase (dihydrolipoamide dehydrogenase) | dihydrolipoamide + Nicotinamide adenine dinucleotide => lipoamide + proton + Nicotinamide adenine dinucleotide - reduced | cytosol | 1.8.1.4 | - | -
D-Glyceraldehyde:NAD+ Oxidoreductase Ec:1.2.1.3 | D-Glyceraldehyde + Water + Nicotinamide adenine dinucleotide <=> D-glycerate + 2 proton + Nicotinamide adenine dinucleotide - reduced | cytosol | 1.2.1.3 | 658089.3.peg.1133 or 658089.3.peg.1460 | -

Subsystem: Glycolysis / Gluconeogenesis